Fructose and mannose metabolism in Pseudomonas putida KT2440
Subsystem of RA12 (SystemsBioinformatics/pub-data), a genome-scale metabolic model of Pseudomonas putida KT2440. It holds 17 reactions and 17 genes.

reaction | equation | compartment | EC | gene rule | PMID
R01818: D-mannose 6-phosphate 1,6-phosphomutase | D-Mannose 6-phosphate <=> D-Mannose 1-phosphate | system | 5.4.2.8 | PP_1777 or PP_5288 | -
R00885: GTP:alpha-D-mannose-1-phosphate guanylyltransferase | GTP + D-Mannose 1-phosphate <=> Diphosphate + GDP-mannose | system | 2.7.7.13 | PP_1277 or PP_1776 | -
R00880: GDP-D-mannose:NAD+ 6-oxidoreductase | H2O + 2 NAD+ + GDP-mannose => 2 NADH + 2 H+ + GDP-D-mannuronate | system | 1.1.1.132 | PP_1288 | -
R00888: GDP-alpha-D-mannose 4,6-hydro-lyase (GDP-4-dehydro-alpha-D-rhamnose-forming); | GDP-mannose <=> H2O + GDP-4-dehydro-6-deoxy-D-mannose | system | 4.2.1.47 | PP_1799 | -
R03396: GDP-6-deoxy-D-talose:NAD+ 4-oxidoreductase | NADH + H+ + GDP-4-dehydro-6-deoxy-D-mannose => NAD+ + GDP-6-deoxy-D-talose | system | 1.1.1.135, 1.1.1.187 | PP_1800 | -
R03398: GDP-6-deoxy-D-talose:NADP+ 4-oxidoreductase | NADPH + H+ + GDP-4-dehydro-6-deoxy-D-mannose => NADP+ + GDP-6-deoxy-D-talose | system | 1.1.1.135, 1.1.1.187 | PP_1800 | -
R01819: D-mannose-6-phosphate aldose-ketose-isomerase | D-Mannose 6-phosphate <=> beta-D-Fructose 6-phosphate | system | 5.3.1.8 | PP_1277 or PP_1776 | -
R04780: beta-D-Fructose 1,6-bisphosphate 1-phosphohydrolase | H2O + beta-D-Fructose 1,6-bisphosphate <=> Orthophosphate + beta-D-Fructose 6-phosphate | system | 3.1.3.11 | PP_5040 | -
R02262: L-Fuculose-1-phosphate lactaldehyde-lyase | L-Fuculose 1-phosphate <=> Glycerone phosphate + (S)-Lactaldehyde | system | 4.1.2.17 | PP_2037 | -
R01015: D-glyceraldehyde-3-phosphate aldose-ketose-isomerase | D-Glyceraldehyde 3-phosphate <=> Glycerone phosphate | system | 5.3.1.1 | PP_4715 | -
R01070: beta-D-fructose-1,6-bisphosphate D-glyceraldehyde-3-phosphate-lyase (glycerone-phosphate-forming) | beta-D-Fructose 1,6-bisphosphate <=> Glycerone phosphate + D-Glyceraldehyde 3-phosphate | system | 4.1.2.13 | PP_4960 | -
R02568: D-fructose 1-phosphate D-glyceraldehyde-3-phosphate-lyase | D-Fructose 1-phosphate <=> Glycerone phosphate + D-Glyceraldehyde | system | 4.1.2.13 | PP_4960 | -
R03232: protein-N(pi)-phosphohistidine:D-fructose 1-phosphotransferase | D-Fructose + Protein N(pi)-phospho-L-histidine <=> Protein histidine + D-Fructose 1-phosphate | system | 2.7.1.202 | PP_0793 or PP_0795 | -
R02071: ATP:D-fructose-1-phosphate 6-phosphotransferase | ATP + D-Fructose 1-phosphate => ADP + beta-D-Fructose 1,6-bisphosphate | system | 2.7.1.56 | PP_0794 | -
R03688: L-fuconate hydro-lyase | L-Fuconate <=> H2O + 2-Dehydro-3-deoxy-L-fuconate | system | 4.2.1.68 | PP_2831 | -
R08693: Poly(beta-D-mannuronate) C5-epimerase | (beta-D-Mannuronate)n => (Alginate)n | system | 5.1.3.37 | PP_1283 | -
R03706: Poly(beta-D-1,4-mannuronide) lyase | (Alginate)n => Oligouronide with 4-deoxy-alpha-L-erythro-hex-4-enopyranuronosyl group | system | 4.2.2.3, 4.2.2.11 | PP_1281 | -

Genes: PP_1288, PP_1277, PP_1776, PP_1799, PP_4715, PP_4960, PP_1777, PP_5288, PP_0794, PP_2037, PP_0793, PP_0795, PP_1800, PP_2831, PP_1281, PP_5040, PP_1283